One subsystem of Cecum.out.p_ctg.gfa.seq.fa.len.circular.fa.152 (ParkinsonLab/ChickenGIT_modeling), a genome-scale metabolic model of an organism or community that the file does not name: 14 reactions and 2 genes.

reaction | equation | compartment | EC | gene rule | PMID
citrate hydroxymutase | Citrate ⇌ Isocitrate | cytosol | 4.2.1.3, 4.2.1.4 | Cecum_out_p_ctg_gfa_seq_fa_len_circular__304703_306814 | -
Isocitrate:NADP+ oxidoreductase (decarboxylating) | NADP + Isocitrate → CO2 + NADPH + 2-Oxoglutarate | cytosol | 1.1.1.42 | Cecum_out_p_ctg_gfa_seq_fa_len_circular__712575_711379 | -
Isocitrate:NADP+ oxidoreductase (decarboxylating) | NADP + Isocitrate ⇌ H+ + NADPH + Oxalosuccinate | cytosol | 1.1.1.42 | Cecum_out_p_ctg_gfa_seq_fa_len_circular__712575_711379 | -
oxalosuccinate carboxy-lyase (2-oxoglutarate-forming) | H+ + Oxalosuccinate → CO2 + 2-Oxoglutarate | cytosol | 1.1.1.42 | Cecum_out_p_ctg_gfa_seq_fa_len_circular__712575_711379 | -
Isocitrate:NADP+ oxidoreductase | NADP + D-threo-Isocitric acid ⇌ H+ + NADPH + Oxalosuccinate | cytosol | 1.1.1.42 | Cecum_out_p_ctg_gfa_seq_fa_len_circular__712575_711379 | -
Isocitrate:NADP+ oxidoreductase | NADP + D-erythro-Isocitric acid ⇌ H+ + NADPH + Oxalosuccinate | cytosol | 1.1.1.42 | Cecum_out_p_ctg_gfa_seq_fa_len_circular__712575_711379 | -
isocitrate hydro-lyase (cis-aconitate-forming) | Isocitrate ⇌ H2O + cis-Aconitate | cytosol | 4.2.1.3, 4.2.1.4 | Cecum_out_p_ctg_gfa_seq_fa_len_circular__304703_306814 | -
citrate hydro-lyase (cis-aconitate-forming) | Citrate ⇌ H2O + cis-Aconitate | cytosol | 4.2.1.3, 4.2.1.4 | Cecum_out_p_ctg_gfa_seq_fa_len_circular__304703_306814 | -
isocitrate hydro-lyase (cis-aconitate-forming) | D-threo-Isocitric acid ⇌ H2O + cis-Aconitate | cytosol | 4.2.1.3, 4.2.1.4 | Cecum_out_p_ctg_gfa_seq_fa_len_circular__304703_306814 | -
isocitrate hydro-lyase (cis-aconitate-forming) | D-erythro-Isocitric acid ⇌ H2O + cis-Aconitate | cytosol | 4.2.1.3, 4.2.1.4 | Cecum_out_p_ctg_gfa_seq_fa_len_circular__304703_306814 | -
citrate hydroxymutase | Citrate ⇌ D-threo-Isocitric acid | cytosol | 4.2.1.3, 4.2.1.4 | Cecum_out_p_ctg_gfa_seq_fa_len_circular__304703_306814 | -
Isocitrate:NADP+ oxidoreductase (decarboxylating) | NADP + D-threo-Isocitric acid → CO2 + NADPH + 2-Oxoglutarate | cytosol | 1.1.1.42 | Cecum_out_p_ctg_gfa_seq_fa_len_circular__712575_711379 | -
citrate hydroxymutase | Citrate ⇌ D-erythro-Isocitric acid | cytosol | 4.2.1.3, 4.2.1.4 | Cecum_out_p_ctg_gfa_seq_fa_len_circular__304703_306814 | -
Isocitrate:NADP+ oxidoreductase (decarboxylating) | NADP + D-erythro-Isocitric acid → CO2 + NADPH + 2-Oxoglutarate | cytosol | 1.1.1.42 | Cecum_out_p_ctg_gfa_seq_fa_len_circular__712575_711379 | -

Genes: Cecum_out_p_ctg_gfa_seq_fa_len_circular__712575_711379, Cecum_out_p_ctg_gfa_seq_fa_len_circular__304703_306814

Subsystem: TCA cycle VI (Helicobacter)